Amino acid salvage in an organism or community that the file does not name
Subsystem of iJL208 with inactive CHTNDAe (jclachance/iJL208), a genome-scale metabolic model of an organism or community that the file does not name. It holds 17 reactions and 7 genes.

- L-alanyl-L-aspartate + H2O <=> L-Alanine + L-Aspartate in the cytosol. aminopeptidase, encoded by Mfl056 or (pepA and pepA and pepA) or map or Mfl241 or Mfl379.
- H2O + met-L-ala-L <=> L-Alanine + L-Methionine in the cytosol. aminopeptidase, encoded by Mfl056 or (pepA and pepA and pepA) or map or Mfl241 or Mfl379.
- ala-L-gln-L + H2O <=> L-Alanine + L-Glutamine in the cytosol. aminopeptidase, encoded by Mfl056 or (pepA and pepA and pepA) or map or Mfl241 or Mfl379.
- ala-L-glu-L + H2O <=> L-Alanine + L-Glutamate in the cytosol. aminopeptidase, encoded by Mfl056 or (pepA and pepA and pepA) or map or Mfl241 or Mfl379.
- L-alanylglycine + H2O <=> L-Alanine + Glycine in the cytosol. aminopeptidase, encoded by Mfl056 or (pepA and pepA and pepA) or map or Mfl241 or Mfl379.
- Alanylhistidine + H2O <=> L-Alanine + L-Histidine in the cytosol. aminopeptidase, encoded by Mfl056 or (pepA and pepA and pepA) or map or Mfl241 or Mfl379.
- N-L-Alanyl-L-leucine + H2O <=> L-Alanine + L-Leucine in the cytosol. aminopeptidase, encoded by Mfl056 or (pepA and pepA and pepA) or map or Mfl241 or Mfl379.
- N-L-alanyl-L-threonine + H2O <=> L-Alanine + L-Threonine in the cytosol. aminopeptidase, encoded by Mfl056 or (pepA and pepA and pepA) or map or Mfl241 or Mfl379.
- glycyl-L-glutamic acid + H2O <=> L-Glutamate + Glycine in the cytosol. aminopeptidase, encoded by Mfl056 or (pepA and pepA and pepA) or map or Mfl241 or Mfl379.
- N-Glycyl-L-methionine + H2O <=> Glycine + L-Methionine in the cytosol. aminopeptidase, encoded by Mfl056 or (pepA and pepA and pepA) or map or Mfl241 or Mfl379.
- N-glycyl-L-aspartic acid + H2O <=> L-Aspartate + Glycine in the cytosol. aminopeptidase, encoded by Mfl056 or (pepA and pepA and pepA) or map or Mfl241 or Mfl379.
- L-Proline, 1-glycyl- + H2O <=> Glycine + L-Proline in the cytosol. aminopeptidase, encoded by Mfl056 or (pepA and pepA and pepA) or map or Mfl241 or Mfl379.
- glycyl-L-asparagine + H2O <=> L-Asparagine + Glycine in the cytosol. aminopeptidase, encoded by Mfl056 or (pepA and pepA and pepA) or map or Mfl241 or Mfl379.
- L-Glycylglutamine + H2O <=> L-Glutamine + Glycine in the cytosol. aminopeptidase, encoded by Mfl056 or (pepA and pepA and pepA) or map or Mfl241 or Mfl379.
- L-Serine + 5,6,7,8-Tetrahydrofolate <=> Glycine + H2O + 5,10-Methylenetetrahydrofolate in the cytosol. glycine hydroxymethyltransferase, reversible (EC 2.1.2.1), encoded by glyA.
- Cys-Gly + H2O <=> L-Cysteine + Glycine in the cytosol. membrane alanyl aminopeptidase, no gene assigned.
- 1-Pyrroline-5-carboxylate + 2 H+ + NADPH => NADP+ + L-Proline in the cytosol. pyrroline-5-carboxylate reductase (EC 1.5.1.2), encoded by Mfl045.